iCTB272 (ssbio/c_trachomatis): Glycine, serine and threonine metabolism
Organism: an organism or community that the file does not name
5 reactions and 6 genes.
The model file names no subsystems; reactions are grouped by the subsystem or pathway that their identifiers have in BiGG, VMH, KEGG or MetaCyc, so a group may be only a fragment of its pathway.

1. dihydrolipoylprotein:NAD+ oxidoreductase (rxn06493_c0), EC 1.8.1.4
   NAD + Dihydrolipolprotein ⇌ NADH + H+ + Lipoylprotein  (cytosol)
   Genes: CTL0830
   KEGG R03815; MetaNetX MNXR100069

2. ATP:L-aspartate 4-phosphotransferase (rxn00337_c0), EC 2.7.2.4
   ATP + L-Aspartate ⇌ ADP + 4-Phospho-L-aspartate  (cytosol)
   Genes: CTL0624
   Rhea 23779; KEGG R00480; MetaNetX MNXR96085

3. L-Aspartate-4-semialdehyde:NADP+ oxidoreductase (phosphorylating) (rxn01643_c0), EC 1.2.1.11
   NADPH + H+ + 4-Phospho-L-aspartate → NADP + Phosphate + L-Aspartate4-semialdehyde  (cytosol)
   Genes: CTL0625
   Rhea 24287; KEGG R02291; MetaNetX MNXR96039

4. 5,10-Methylenetetrahydrofolate:glycine hydroxymethyltransferase (rxn00692_c0), EC 2.1.2.1
   H2O + Glycine + 5-10-Methylenetetrahydrofolate ⇌ L-Serine + Tetrahydrofolate  (cytosol)
   Genes: CTL0700
   Rhea 15484; KEGG R00945; MetaNetX MNXR141852, MNXR139018

5. L-serine hydro-lyase [adding 1-C-(indol-3-yl)glycerol 3-phosphate; L-tryptophan and glyceraldehyde-3-phosphate-forming] (rxn01964_c0), EC 4.2.1.20
   L-Serine + Indoleglycerol phosphate → H2O + L-Tryptophan + Glyceraldehyde3-phosphate  (cytosol)
   Genes: CTL0427 and CTL0426A
   Rhea 10535, 10533; KEGG R02722; MetaNetX MNXR104343